One subsystem of Path2Models BMID000000141625, a genome-scale metabolic model of Streptococcus suis (strain 05ZYH33): 2 reactions and 1 gene.
The model assigns no subsystems; reactions are grouped by the KEGG pathway of their KEGG reaction, so a group may be only a fragment of its pathway. Arrows are two-way because the pipeline did not curate directions.

1. (N-Acetylneuraminyl)-galactosylglucosylceramide N-acetylgalactosaminyltransferase, EC 2.4.1.165, 2.4.1.92
   H(+) + UDP + beta-D-GalNAc-(1->4)-[alpha-Neu5Ac-(2->3)]-beta-D-Gal-(1->4)-beta-D-Glc-(1<->1')-Cer ⇌ UDP-N-acetyl-alpha-D-galactosamine + alpha-N-acetylneuraminyl-(2->3)-alpha-D-galactosyl-(1->4)-beta-D-glucosyl-(1<->1)-ceramide  (intracellular)
   Genes: SSU05_0630
   KEGG R04584, R04615

2. N-Acetyl-D-galactosaminyl-(N-acetylneuraminyl)-D-galactosyl-D- glucosylceramide N-acetylhexosaminohydrolase, EC 3.2.1.52
   H2O + beta-D-GalNAc-(1->4)-[alpha-Neu5Ac-(2->3)]-beta-D-Gal-(1->4)-beta-D-Glc-(1<->1')-Cer ⇌ N-acetyl-D-galactosamine + alpha-N-acetylneuraminyl-(2->3)-alpha-D-galactosyl-(1->4)-beta-D-glucosyl-(1<->1)-ceramide  (intracellular)
   Genes: SSU05_0630
   KEGG R04586, R06004

Subsystem: Glycosphingolipid biosynthesis - ganglio series